# Metabolic pathways - Glutamicibacter sp. ZJUTW (part 2 of 7)
KEGG pathway glu01100
Organism: Glutamicibacter sp. ZJUTW (Prokaryotes > Bacteria > Actinomycetota > Glutamicibacter)
Genes are placed on KEGG's reference pathway by orthology. The organism may not use every step.

[NAD biosynthesis, aspartate => quinolinate => NAD (module M00115, complete in this genome)]
(2) Iminoaspartate <=> Quinolinate. Quinolinate + 2 H2O + Orthophosphate <=> Iminoaspartate + Glycerone phosphate (R04292, EC 2.5.1.72). Catalysed by quinolinate synthase: nadA (F0M17_06690).
(3) Quinolinate <=> Nicotinate D-ribonucleotide. Nicotinate D-ribonucleotide + Diphosphate + CO2 <=> Quinolinate + 5-Phospho-alpha-D-ribose 1-diphosphate (R03348, EC 2.4.2.19). Catalysed by nicotinate-nucleotide pyrophosphorylase (carboxylating): nadC (F0M17_06700).
(4) Nicotinate D-ribonucleotide <=> Deamino-NAD+. ATP + Nicotinate D-ribonucleotide <=> Diphosphate + Deamino-NAD+ (R03005, EC 2.7.7.18). Catalysed by nicotinate-nucleotide adenylyltransferase: F0M17_09130.
(5) Deamino-NAD+ <=> NAD+. ATP + Deamino-NAD+ + Ammonia <=> AMP + Diphosphate + NAD+ (R00189, EC 6.3.1.5). Catalysed by NAD+ synthase: nadE (F0M17_01005).

[UDP-MurNAc biosynthesis, Fru-6P => UDP-MurNAc (module M00995, complete in this genome)]
(1) D-Fructose 6-phosphate <=> D-Glucosamine 6-phosphate. L-Glutamine + D-Fructose 6-phosphate <=> L-Glutamate + D-Glucosamine 6-phosphate (R00768, EC 2.6.1.16). Catalysed by glutamine---fructose-6-phosphate transaminase (isomerizing): glmS (F0M17_11365).
(2) D-Glucosamine 6-phosphate <=> alpha-D-Glucosamine 1-phosphate. alpha-D-Glucosamine 1-phosphate <=> D-Glucosamine 6-phosphate (R02060, EC 5.4.2.10). Catalysed by phosphoglucosamine mutase: F0M17_11385.
(3) alpha-D-Glucosamine 1-phosphate <=> N-Acetyl-alpha-D-glucosamine 1-phosphate. Acetyl-CoA + alpha-D-Glucosamine 1-phosphate <=> CoA + N-Acetyl-alpha-D-glucosamine 1-phosphate (R05332, EC 2.3.1.157). Catalysed by bifunctional UDP-N-acetylglucosamine pyrophosphorylase / glucosamine-1-phosphate N-acetyltransferase: glmU (F0M17_04100).
(4) N-Acetyl-alpha-D-glucosamine 1-phosphate <=> UDP-N-acetyl-alpha-D-glucosamine. UTP + N-Acetyl-alpha-D-glucosamine 1-phosphate <=> Diphosphate + UDP-N-acetyl-alpha-D-glucosamine (R00416, EC 2.7.7.23). Catalysed by bifunctional UDP-N-acetylglucosamine pyrophosphorylase / glucosamine-1-phosphate N-acetyltransferase: glmU.
(5) UDP-N-acetyl-alpha-D-glucosamine <=> UDP-N-acetyl-3-(1-carboxyvinyl)-D-glucosamine. Phosphoenolpyruvate + UDP-N-acetyl-alpha-D-glucosamine <=> UDP-N-acetyl-3-(1-carboxyvinyl)-D-glucosamine + Orthophosphate (R00660, EC 2.5.1.7). Catalysed by UDP-N-acetylglucosamine 1-carboxyvinyltransferase: murA (F0M17_07290).
(6) UDP-N-acetyl-3-(1-carboxyvinyl)-D-glucosamine <=> UDP-N-acetylmuramate. UDP-N-acetylmuramate + NAD+ <=> UDP-N-acetyl-3-(1-carboxyvinyl)-D-glucosamine + NADH + H+ (R03191, EC 1.3.1.98). Catalysed by UDP-N-acetylmuramate dehydrogenase: F0M17_11755. Alternatively: UDP-N-acetylmuramate + NADP+ <=> UDP-N-acetyl-3-(1-carboxyvinyl)-D-glucosamine + NADPH + H+ (R03192, EC 1.3.1.98). Catalysed by UDP-N-acetylmuramate dehydrogenase: F0M17_11755.

[Methylcitrate cycle (module M00982, complete in this genome)]
(1) Oxaloacetate + Propanoyl-CoA <=> 2-Methylcitrate. 2-Methylcitrate + CoA <=> Propanoyl-CoA + Oxaloacetate + H2O (R00931, EC 2.3.3.5). Catalysed by 2-methylcitrate synthase: F0M17_05810.
(2) 2-Methylcitrate <=> 2-Methyl-trans-aconitate. Reaction R11263. No gene is listed for this step.
(3) 2-Methyl-trans-aconitate <=> (Z)-But-2-ene-1,2,3-tricarboxylate. Reaction R11264. No gene is listed for this step.
  Alternative to steps 2-3: 2-Methylcitrate <=> (Z)-But-2-ene-1,2,3-tricarboxylate. 2-Methylcitrate <=> (Z)-But-2-ene-1,2,3-tricarboxylate + H2O (R04424, EC 4.2.1.79). Catalysed by 2-methylcitrate dehydratase: F0M17_05820.
(4) (Z)-But-2-ene-1,2,3-tricarboxylate <=> (2S,3R)-3-Hydroxybutane-1,2,3-tricarboxylate. (2S,3R)-3-Hydroxybutane-1,2,3-tricarboxylate <=> (Z)-But-2-ene-1,2,3-tricarboxylate + H2O (R04425, EC 4.2.1.99). Catalysed by aconitate hydratase A / 2-methylisocitrate dehydratase: acnA.
(5) (2S,3R)-3-Hydroxybutane-1,2,3-tricarboxylate <=> Succinate. (2S,3R)-3-Hydroxybutane-1,2,3-tricarboxylate <=> Pyruvate + Succinate (R00409, EC 4.1.3.30). Catalysed by isocitrate/methylisocitrate lyase: aceA (F0M17_01630); methylisocitrate lyase: prpB (F0M17_05815).
(6) Succinate <=> Fumarate. Reaction R02164 (F0M17_03715, F0M17_09030, F0M17_03710, sdhC, F0M17_03720), as in step 8 of module M00009.
(7) Fumarate <=> (S)-Malate. Reaction R01082 (F0M17_12560, F0M17_03915), as in step 9 of module M00009.
(8) (S)-Malate <=> Oxaloacetate. Reaction R00361 (F0M17_06980), as in step 10 of module M00009.

[Ornithine biosynthesis, glutamate => ornithine (module M00028, complete in this genome)]
(1) L-Glutamate <=> N-Acetyl-L-glutamate. Acetyl-CoA + L-Glutamate <=> CoA + N-Acetyl-L-glutamate (R00259, EC 2.3.1.1). Catalysed by amino-acid N-acetyltransferase: F0M17_00530; glutamate N-acetyltransferase / amino-acid N-acetyltransferase: argJ (F0M17_05675).
(2) N-Acetyl-L-glutamate <=> N-Acetyl-L-glutamate 5-phosphate. ATP + N-Acetyl-L-glutamate <=> ADP + N-Acetyl-L-glutamate 5-phosphate (R02649, EC 2.7.2.8). Catalysed by acetylglutamate kinase: argB (F0M17_05680).
(3) N-Acetyl-L-glutamate 5-phosphate <=> N-Acetyl-L-glutamate 5-semialdehyde. N-Acetyl-L-glutamate 5-semialdehyde + Orthophosphate + NADP+ <=> N-Acetyl-L-glutamate 5-phosphate + NADPH + H+ (R03443, EC 1.2.1.38). Catalysed by N-acetyl-gamma-glutamyl-phosphate reductase: F0M17_05670.
(4) N-Acetyl-L-glutamate 5-semialdehyde <=> N-Acetylornithine. N-Acetylornithine + 2-Oxoglutarate <=> N-Acetyl-L-glutamate 5-semialdehyde + L-Glutamate (R02283, EC 2.6.1.11). Catalysed by acetylornithine/N-succinyldiaminopimelate aminotransferase: F0M17_05685.
(5) N-Acetylornithine <=> L-Ornithine. N-Acetylornithine + H2O <=> Acetate + L-Ornithine (R00669, EC 3.5.1.16). Catalysed by acetylornithine deacetylase: argE (F0M17_07765). Alternatively: N-Acetylornithine + L-Glutamate <=> L-Ornithine + N-Acetyl-L-glutamate (R02282, EC 2.3.1.35). Catalysed by glutamate N-acetyltransferase / amino-acid N-acetyltransferase: argJ.

[Threonine biosynthesis, aspartate => homoserine => threonine (module M00018, complete in this genome)]
(1) L-Aspartate <=> 4-Phospho-L-aspartate. Reaction R00480 (F0M17_01515), as in step 1 of module M00016.
(2) 4-Phospho-L-aspartate <=> L-Aspartate 4-semialdehyde. Reaction R02291 (asd), as in step 2 of module M00016.
(3) L-Aspartate 4-semialdehyde <=> L-Homoserine. L-Homoserine + NAD+ <=> L-Aspartate 4-semialdehyde + NADH + H+ (R01773, EC 1.1.1.3). Catalysed by homoserine dehydrogenase: F0M17_06245. Alternatively: L-Homoserine + NADP+ <=> L-Aspartate 4-semialdehyde + NADPH + H+ (R01775, EC 1.1.1.3). Catalysed by homoserine dehydrogenase: F0M17_06245.
(4) L-Homoserine <=> O-Phospho-L-homoserine. ATP + L-Homoserine <=> ADP + O-Phospho-L-homoserine (R01771, EC 2.7.1.39). Catalysed by homoserine kinase: thrB (F0M17_06255).
(5) O-Phospho-L-homoserine <=> L-Threonine. O-Phospho-L-homoserine + H2O <=> L-Threonine + Orthophosphate (R01466, EC 4.2.3.1). Catalysed by threonine synthase: F0M17_06250.

[Pyrimidine deoxyribonucleotide biosynthesis, UDP => dTTP (module M00938, complete in this genome)]
(1) UDP <=> dUDP. Reaction R02018 (nrdE, nrdF), as in step 7 of module M00053.
(2) dUDP <=> dUTP. Reaction R02331 (F0M17_09190), as in step 8 of module M00053.
(3) dUTP <=> dUMP. dUTP + H2O <=> dUMP + Diphosphate (R02100, EC 3.6.1.23). Catalysed by dUTP diphosphatase: F0M17_10160.
(4) dUMP <=> dTMP. dUMP + 5,10-Methylenetetrahydrofolate <=> Dihydrofolate + dTMP (R02101, EC 2.1.1.45). Catalysed by thymidylate synthase: F0M17_11730.
(5) dTMP <=> dTDP. ATP + dTMP <=> ADP + dTDP (R02094, EC 2.7.4.9). Catalysed by dTMP kinase: F0M17_01640, F0M17_02690.
(6) dTDP <=> dTTP. ATP + dTDP <=> ADP + dTTP (R02093, EC 2.7.4.6). Catalysed by nucleoside-diphosphate kinase: F0M17_09190.

[Betaine degradation, bacteria, betaine => pyruvate (module M00975, complete in this genome)]
(1) Betaine <=> N,N-Dimethylglycine. Betaine + NADH + H+ + Oxygen <=> N,N-Dimethylglycine + NAD+ + Formaldehyde + H2O (R13016, EC 1.14.13.251). Catalysed by glycine betaine monooxygenase A: F0M17_15510; glycine betaine monooxygenase B: F0M17_15515.
(2) N,N-Dimethylglycine <=> Sarcosine. N,N-Dimethylglycine + Tetrahydrofolate + Oxygen <=> Sarcosine + 5,10-Methylenetetrahydrofolate + Hydrogen peroxide (R01564, EC 1.5.3.10). Catalysed by dimethylglycine oxidase: F0M17_15520.
(3) Sarcosine <=> Glycine. Sarcosine + H2O + Oxygen <=> Glycine + Formaldehyde + Hydrogen peroxide (R00610, EC 1.5.3.1). Catalysed by sarcosine oxidase: F0M17_14590; sarcosine oxidase, subunit alpha: F0M17_13350; sarcosine oxidase, subunit beta: F0M17_13360; sarcosine oxidase, subunit delta: F0M17_13355; sarcosine oxidase, subunit gamma: soxG (F0M17_13345). Alternatively: Sarcosine + Tetrahydrofolate + Oxygen <=> Glycine + 5,10-Methylenetetrahydrofolate + Hydrogen peroxide (R12967, EC 1.5.3.24). Catalysed by sarcosine oxidase, subunit alpha: F0M17_13350; sarcosine oxidase, subunit beta: F0M17_13360; sarcosine oxidase, subunit delta: F0M17_13355; sarcosine oxidase, subunit gamma: soxG.
(4) Glycine <=> L-Serine. 5,10-Methylenetetrahydrofolate + Glycine + H2O <=> Tetrahydrofolate + L-Serine (R00945, EC 2.1.2.1). Catalysed by glycine hydroxymethyltransferase: F0M17_12850, F0M17_13365.
(5) L-Serine <=> Pyruvate. L-Serine <=> Pyruvate + Ammonia (R00220, EC 4.3.1.17, 4.3.1.19). Catalysed by L-serine dehydratase: F0M17_12845; threonine dehydratase: F0M17_03855.

[Adenine ribonucleotide degradation, AMP => Urate (module M00958, complete in this genome)]
(1) AMP <=> IMP. Reaction R00181. No gene is listed for this step.
(2) IMP <=> Inosine. IMP + H2O <=> Inosine + Orthophosphate (R01126, EC 3.1.3.5). Catalysed by 5'-nucleotidase: F0M17_01365; 5'-nucleotidase: F0M17_01060.
(3) From the substrate of step 1: AMP <=> Adenosine. AMP + H2O <=> Adenosine + Orthophosphate (R00183, EC 3.1.3.5). Catalysed by 5'-nucleotidase: F0M17_01365; 5'-nucleotidase: F0M17_01060.
(4) Adenosine <=> Inosine. Adenosine + H2O <=> Inosine + Ammonia (R01560, EC 3.5.4.4). Catalysed by adenosine deaminase: F0M17_03790; purine-nucleoside/S-methyl-5'-thioadenosine phosphorylase / adenosine deaminase: F0M17_10385.
(5) Inosine <=> Hypoxanthine. Inosine + Orthophosphate <=> Hypoxanthine + alpha-D-Ribose 1-phosphate (R01863, EC 2.4.2.1). Catalysed by purine-nucleoside phosphorylase: F0M17_04180; purine-nucleoside/S-methyl-5'-thioadenosine phosphorylase / adenosine deaminase: F0M17_10385.
(6) Hypoxanthine <=> Xanthine. Hypoxanthine + NAD+ + H2O <=> Xanthine + NADH + H+ (R01768, EC 1.17.1.4). Catalysed by xanthine dehydrogenase small subunit: F0M17_14325; xanthine dehydrogenase large subunit: xdhB (F0M17_14320).
(7) Xanthine <=> Urate. Xanthine + NAD+ + H2O <=> Urate + NADH + H+ (R02103, EC 1.17.1.4). Catalysed by xanthine dehydrogenase small subunit: F0M17_14325; xanthine dehydrogenase large subunit: xdhB.

[Guanine ribonucleotide biosynthesis, IMP => GDP,GTP (module M00050, complete in this genome)]
(1) IMP <=> Xanthosine 5'-phosphate. IMP + NAD+ + H2O <=> Xanthosine 5'-phosphate + NADH + H+ (R01130, EC 1.1.1.205). Catalysed by IMP dehydrogenase: F0M17_11260, guaB (F0M17_11275).
(2) Xanthosine 5'-phosphate <=> GMP. ATP + Xanthosine 5'-phosphate + Ammonia <=> AMP + Diphosphate + GMP (R01230, EC 6.3.5.2). Catalysed by GMP synthase (glutamine-hydrolysing): guaA (F0M17_11245). Alternatively: ATP + Xanthosine 5'-phosphate + L-Glutamine + H2O <=> AMP + Diphosphate + GMP + L-Glutamate (R01231, EC 6.3.5.2). Catalysed by GMP synthase (glutamine-hydrolysing): guaA.
(3) GMP <=> GDP. ATP + GMP <=> ADP + GDP (R00332, EC 2.7.4.8). Catalysed by guanylate kinase: F0M17_08605.
(4) GDP <=> GTP. ATP + GDP <=> ADP + GTP (R00330, EC 2.7.4.6). Catalysed by nucleoside-diphosphate kinase: F0M17_09190.

[Pyrimidine ribonucleotide biosynthesis, UMP => UDP/UTP,CDP/CTP (module M00052, complete in this genome)]
(1) UMP <=> UDP. ATP + UMP <=> ADP + UDP (R00158, EC 2.7.4.22). Catalysed by uridylate kinase: F0M17_04790.
(2) UDP <=> UTP. ATP + UDP <=> ADP + UTP (R00156, EC 2.7.4.6). Catalysed by nucleoside-diphosphate kinase: F0M17_09190.
(3) UTP <=> CTP. ATP + UTP + Ammonia <=> ADP + Orthophosphate + CTP (R00571, EC 6.3.4.2). Catalysed by CTP synthase: F0M17_05780. Alternatively: ATP + UTP + L-Glutamine + H2O <=> ADP + Orthophosphate + CTP + L-Glutamate (R00573, EC 6.3.4.2). Catalysed by CTP synthase: F0M17_05780.
(4) CTP <=> CDP. ATP + CDP <=> ADP + CTP (R00570, EC 2.7.4.6). Catalysed by nucleoside-diphosphate kinase: F0M17_09190.

[Pantothenate biosynthesis, valine/L-aspartate => pantothenate (module M00119, complete in this genome)]
(1) L-Valine <=> 3-Methyl-2-oxobutanoic acid. Reaction R01214 (F0M17_07220), as in step 5 of module M00019.
(2) 3-Methyl-2-oxobutanoic acid <=> 2-Dehydropantoate. 5,10-Methylenetetrahydrofolate + 3-Methyl-2-oxobutanoic acid + H2O <=> Tetrahydrofolate + 2-Dehydropantoate (R01226, EC 2.1.2.11). Catalysed by 3-methyl-2-oxobutanoate hydroxymethyltransferase: panB (F0M17_10330).
(3) 2-Dehydropantoate <=> (R)-Pantoate. (R)-Pantoate + NADP+ <=> 2-Dehydropantoate + NADPH + H+ (R02472, EC 1.1.1.169). Catalysed by 2-dehydropantoate 2-reductase: F0M17_04445.
(4) New starting compound: L-Aspartate <=> beta-Alanine. L-Aspartate <=> beta-Alanine + CO2 (R00489, EC 4.1.1.11). Catalysed by aspartate 1-decarboxylase: F0M17_13510.
(5) (R)-Pantoate + beta-Alanine <=> Pantothenate. ATP + (R)-Pantoate + beta-Alanine <=> AMP + Diphosphate + Pantothenate (R02473, EC 6.3.2.1). Catalysed by pantoate--beta-alanine ligase: F0M17_00425.

[Coenzyme A biosynthesis, pantothenate => CoA (module M00120, complete in this genome)]
(1) Pantothenate <=> D-4'-Phosphopantothenate. ATP + Pantothenate <=> ADP + D-4'-Phosphopantothenate (R03018, EC 2.7.1.33). Catalysed by type I pantothenate kinase: F0M17_11360.
(2) D-4'-Phosphopantothenate <=> (R)-4'-Phosphopantothenoyl-L-cysteine. CTP + D-4'-Phosphopantothenate + L-Cysteine <=> CMP + Diphosphate + (R)-4'-Phosphopantothenoyl-L-cysteine (R04231, EC 6.3.2.5). Catalysed by phosphopantothenoylcysteine decarboxylase / phosphopantothenate---cysteine ligase: coaBC (F0M17_08595).
(3) (R)-4'-Phosphopantothenoyl-L-cysteine <=> Pantetheine 4'-phosphate. (R)-4'-Phosphopantothenoyl-L-cysteine <=> Pantetheine 4'-phosphate + CO2 (R03269, EC 4.1.1.36). Catalysed by phosphopantothenoylcysteine decarboxylase / phosphopantothenate---cysteine ligase: coaBC.
(4) Pantetheine 4'-phosphate <=> Dephospho-CoA. ATP + Pantetheine 4'-phosphate <=> Diphosphate + Dephospho-CoA (R03035, EC 2.7.7.3). Catalysed by pantetheine-phosphate adenylyltransferase: coaD (F0M17_07345).
(5) Dephospho-CoA <=> CoA. ATP + Dephospho-CoA <=> ADP + CoA (R00130, EC 2.7.1.24). Catalysed by dephospho-CoA kinase: F0M17_09730.

[Biotin biosynthesis, pimeloyl-ACP/CoA => biotin (module M00123, complete in this genome)]
(1) Pimeloyl-[acyl-carrier protein] <=> 8-Amino-7-oxononanoate. Pimeloyl-[acyl-carrier protein] + L-Alanine <=> 8-Amino-7-oxononanoate + Acyl-carrier protein + CO2 (R10124, EC 2.3.1.47). Catalysed by 8-amino-7-oxononanoate synthase: F0M17_04680.
(2) New starting compound: Pimeloyl-CoA <=> 8-Amino-7-oxononanoate. Pimeloyl-CoA + L-Alanine <=> 8-Amino-7-oxononanoate + CoA + CO2 (R03210, EC 2.3.1.47). Catalysed by 8-amino-7-oxononanoate synthase: F0M17_04680.
(3) 8-Amino-7-oxononanoate <=> 7,8-Diaminononanoate. S-Adenosyl-L-methionine + 8-Amino-7-oxononanoate <=> S-Adenosyl-4-methylthio-2-oxobutanoate + 7,8-Diaminononanoate (R03231, EC 2.6.1.62). Catalysed by adenosylmethionine---8-amino-7-oxononanoate aminotransferase: bioA (F0M17_04685).
(4) 7,8-Diaminononanoate <=> Dethiobiotin. ATP + 7,8-Diaminononanoate + CO2 <=> ADP + Orthophosphate + Dethiobiotin (R03182, EC 6.3.3.3). Catalysed by dethiobiotin synthetase: bioD (F0M17_04670).
(5) Dethiobiotin <=> Biotin. Dethiobiotin + Sulfur donor + 2 S-Adenosyl-L-methionine + 2 e- + 2 H+ <=> Biotin + 2 L-Methionine + 2 5'-Deoxyadenosine (R01078, EC 2.8.1.6). Catalysed by biotin synthase: bioB (F0M17_04690).

[Adenine ribonucleotide biosynthesis, IMP => ADP,ATP (module M00049, complete in this genome)]
(1) IMP <=> N6-(1,2-Dicarboxyethyl)-AMP. GTP + IMP + L-Aspartate <=> GDP + Orthophosphate + N6-(1,2-Dicarboxyethyl)-AMP (R01135, EC 6.3.4.4). Catalysed by adenylosuccinate synthase: F0M17_01155.
(2) N6-(1,2-Dicarboxyethyl)-AMP <=> AMP. N6-(1,2-Dicarboxyethyl)-AMP <=> Fumarate + AMP (R01083, EC 4.3.2.2). Catalysed by adenylosuccinate lyase: purB.
(3) AMP <=> ADP. ATP + AMP <=> 2 ADP (R00127, EC 2.7.4.3). Catalysed by adenylate kinase: F0M17_11450.
(4) ADP <=> ATP. ATP + NDP <=> ADP + Nucleoside triphosphate (R00331, EC 2.7.4.6). Catalysed by nucleoside-diphosphate kinase: F0M17_09190.

[C1-unit interconversion, prokaryotes (module M00140, complete in this genome)]
(1) Tetrahydrofolate <=> 5,10-Methylenetetrahydrofolate. Reaction R00945 (F0M17_12850, F0M17_13365), as in step 4 of module M00975.
(2) 5,10-Methylenetetrahydrofolate <=> 5,10-Methenyltetrahydrofolate. 5,10-Methylenetetrahydrofolate + NADP+ <=> 5,10-Methenyltetrahydrofolate + NADPH (R01220, EC 1.5.1.5). Catalysed by methylenetetrahydrofolate dehydrogenase (NADP+) / methenyltetrahydrofolate cyclohydrolase: F0M17_03650, F0M17_15540.
(3) 5,10-Methenyltetrahydrofolate <=> 10-Formyltetrahydrofolate. 5,10-Methenyltetrahydrofolate + H2O <=> 10-Formyltetrahydrofolate + H+ (R01655, EC 3.5.4.9). Catalysed by methylenetetrahydrofolate dehydrogenase (NADP+) / methenyltetrahydrofolate cyclohydrolase: F0M17_03650, F0M17_15540; methenyltetrahydrofolate cyclohydrolase: F0M17_15545.
(4) 10-Formyltetrahydrofolate <=> Tetrahydrofolate. Tetrahydrofolate + Formate + ATP <=> ADP + Orthophosphate + 10-Formyltetrahydrofolate (R00943, EC 6.3.4.3). Catalysed by formate--tetrahydrofolate ligase: F0M17_03360.

[Formaldehyde assimilation, ribulose monophosphate pathway (module M00345, complete in this genome)]
(1) D-Ribulose 5-phosphate + Formaldehyde <=> D-arabino-Hex-3-ulose 6-phosphate (R05338, EC 4.1.2.43). Catalysed by 3-hexulose-6-phosphate synthase: hxlA (F0M17_03415).
(2) D-arabino-Hex-3-ulose 6-phosphate <=> D-Fructose 6-phosphate (R05339, EC 5.3.1.27). Catalysed by 6-phospho-3-hexuloisomerase: hxlB (F0M17_03410).
(3) D-Fructose 6-phosphate <=> D-Fructose 1,6-bisphosphate. Reaction R00756 (F0M17_11685), as in step 3 of module M00001.
(4) D-Fructose 1,6-bisphosphate <=> D-Glyceraldehyde 3-phosphate. Reaction R01068 (fbaA), as in step 4 of module M00001.

[Histidine degradation, histidine => N-formiminoglutamate => glutamate (module M00045, complete in this genome)]
(1) L-Histidine <=> Urocanate. L-Histidine <=> Urocanate + Ammonia (R01168, EC 4.3.1.3). Catalysed by histidine ammonia-lyase: hutH (F0M17_13500).
(2) Urocanate <=> 4-Imidazolone-5-propanoate. 4-Imidazolone-5-propanoate <=> Urocanate + H2O (R02914, EC 4.2.1.49). Catalysed by urocanate hydratase: F0M17_13480.
(3) 4-Imidazolone-5-propanoate <=> N-Formimino-L-glutamate. 4-Imidazolone-5-propanoate + H2O <=> N-Formimino-L-glutamate (R02288, EC 3.5.2.7). Catalysed by imidazolonepropionase: F0M17_04495.
(4) N-Formimino-L-glutamate <=> N-Formyl-L-glutamate. Reaction R02286. No gene is listed for this step.
(5) N-Formyl-L-glutamate <=> L-Glutamate. Reaction R00525. No gene is listed for this step.
  Alternative to steps 4-5: N-Formimino-L-glutamate <=> L-Glutamate. N-Formimino-L-glutamate + H2O <=> L-Glutamate + Formamide (R02285, EC 3.5.3.8). Catalysed by formiminoglutamase: hutG (F0M17_13590).

[UDP-Glc biosynthesis, Glc => UDP-Glc (module M00549, complete in this genome)]
(1) alpha-D-Glucose <=> alpha-D-Glucose 6-phosphate. Reaction R01786 (F0M17_08070), as in step 1 of module M00001. Alternatively: Reaction R02189 (F0M17_13275), as in step 1 of module M00001.
(2) alpha-D-Glucose 6-phosphate <=> D-Glucose 1-phosphate. D-Glucose 1-phosphate <=> alpha-D-Glucose 6-phosphate (R00959, EC 5.4.2.2). Catalysed by phosphoglucomutase: F0M17_00275.
(3) D-Glucose 1-phosphate <=> UDP-glucose. UTP + D-Glucose 1-phosphate <=> Diphosphate + UDP-glucose (R00289, EC 2.7.7.9). Catalysed by UTP--glucose-1-phosphate uridylyltransferase: galU (F0M17_07350).

[Betaine biosynthesis, choline => betaine (module M00555, complete in this genome)]
(1) Choline <=> Betaine aldehyde. Choline + Oxygen <=> Betaine aldehyde + Hydrogen peroxide (R01022, EC 1.1.3.17). Catalysed by choline oxidase: F0M17_03745.
(2) Betaine aldehyde <=> Betaine. Betaine aldehyde + NAD+ + H2O <=> Betaine + NADH + 2 H+ (R02565, EC 1.2.1.8). Catalysed by betaine-aldehyde dehydrogenase: F0M17_03740, F0M17_12805. Alternatively: Betaine aldehyde + NADP+ + H2O <=> Betaine + NADPH + 2 H+ (R02566, EC 1.2.1.8). Catalysed by betaine-aldehyde dehydrogenase: F0M17_03740, F0M17_12805. Alternatively: Betaine aldehyde + Oxygen + H2O <=> Betaine + Hydrogen peroxide (R08211, EC 1.1.3.17). Catalysed by choline oxidase: F0M17_03745.

[Glycine cleavage system (module M00621, complete in this genome)]
(1) Glycine + Lipoylprotein <=> [Protein]-S8-aminomethyldihydrolipoyllysine + CO2 (R03425, EC 1.4.4.2). Catalysed by glycine cleavage system P protein (glycine dehydrogenase): gcvP (F0M17_12865).
(2) [Protein]-S8-aminomethyldihydrolipoyllysine + Tetrahydrofolate <=> Dihydrolipoylprotein + 5,10-Methylenetetrahydrofolate + Ammonia (R04125, EC 2.1.2.10). Catalysed by glycine cleavage system T protein (aminomethyltransferase): gcvT (F0M17_12860).
(3) Dihydrolipoylprotein <=> Lipoylprotein. Dihydrolipoylprotein + NAD+ <=> Lipoylprotein + NADH + H+ (R03815, EC 1.8.1.4). Catalysed by dihydrolipoyl dehydrogenase: lpdA.
(4) From the substrate of step 2: Glycine + Tetrahydrofolate <=> Ammonia + 5,10-Methylenetetrahydrofolate. Glycine + Tetrahydrofolate + NAD+ <=> 5,10-Methylenetetrahydrofolate + Ammonia + CO2 + NADH + H+ (R01221, EC 1.4.1.27). Catalysed by glycine cleavage system P protein (glycine dehydrogenase): gcvP; dihydrolipoyl dehydrogenase: lpdA; glycine cleavage system T protein (aminomethyltransferase): gcvT; glycine cleavage system H protein: gcvH (F0M17_12855).

[Galactose degradation, Leloir pathway, galactose => alpha-D-glucose-1P (module M00632, complete in this genome)]
(1) D-Galactose <=> alpha-D-Galactose (R10619, EC 5.1.3.3). Catalysed by aldose 1-epimerase: F0M17_16340.
(2) alpha-D-Galactose <=> alpha-D-Galactose 1-phosphate. ATP + alpha-D-Galactose <=> ADP + alpha-D-Galactose 1-phosphate (R01092, EC 2.7.1.6). Catalysed by galactokinase: galK (F0M17_16330).
(3) alpha-D-Galactose 1-phosphate + UDP-glucose <=> UDP-alpha-D-galactose + D-Glucose 1-phosphate. UDP-glucose + alpha-D-Galactose 1-phosphate <=> D-Glucose 1-phosphate + UDP-alpha-D-galactose (R00955, EC 2.7.7.12). Catalysed by UDPglucose--hexose-1-phosphate uridylyltransferase: galT (F0M17_16335).
(4) UDP-alpha-D-galactose <=> UDP-glucose. UDP-glucose <=> UDP-alpha-D-galactose (R00291, EC 5.1.3.2). Catalysed by UDP-glucose 4-epimerase: galE (F0M17_07225), galE (F0M17_16325).

[Leucine biosynthesis, 2-oxoisovalerate => 2-oxoisocaproate (module M00432, complete in this genome)]
(1) 3-Methyl-2-oxobutanoic acid + Acetyl-CoA <=> alpha-Isopropylmalate. alpha-Isopropylmalate + CoA <=> Acetyl-CoA + 3-Methyl-2-oxobutanoic acid + H2O (R01213, EC 2.3.3.13). Catalysed by 2-isopropylmalate synthase: leuA (F0M17_08445).
(2) alpha-Isopropylmalate => (2R,3S)-3-Isopropylmalate. alpha-Isopropylmalate <=> 2-Isopropylmaleate + H2O (R03968, EC 4.2.1.33). Catalysed by 3-isopropylmalate/(R)-2-methylmalate dehydratase large subunit: leuC (F0M17_07280); 3-isopropylmalate/(R)-2-methylmalate dehydratase small subunit: leuD (F0M17_07285). Then: (2R,3S)-3-Isopropylmalate <=> 2-Isopropylmaleate + H2O (R04001, EC 4.2.1.33). Catalysed by 3-isopropylmalate/(R)-2-methylmalate dehydratase large subunit: leuC; 3-isopropylmalate/(R)-2-methylmalate dehydratase small subunit: leuD.
(3) (2R,3S)-3-Isopropylmalate <=> 4-Methyl-2-oxopentanoate. (2R,3S)-3-Isopropylmalate + NAD+ <=> (2S)-2-Isopropyl-3-oxosuccinate + NADH + H+ (R04426, EC 1.1.1.85). Catalysed by 3-isopropylmalate dehydrogenase: F0M17_07215. Then: 4-Methyl-2-oxopentanoate + CO2 <=> (2S)-2-Isopropyl-3-oxosuccinate (R01652). Non-enzymatic.

[Lipoic acid biosynthesis, plants and bacteria, octanoyl-ACP => dihydrolipoyl-E2/H (module M00881, complete in this genome)]
(1) Octanoyl-[acp] <=> [Lipoyl-carrier protein E2]-N6-octanoyl-L-lysine. Octanoyl-[acp] + Lipoyl-carrier protein E2 <=> [Lipoyl-carrier protein E2]-N6-octanoyl-L-lysine + Acyl-carrier protein (R12427, EC 2.3.1.181). Catalysed by lipoyl(octanoyl) transferase: lipB (F0M17_10280).
(2) [Lipoyl-carrier protein E2]-N6-octanoyl-L-lysine <=> Enzyme N6-(dihydrolipoyl)lysine. [Lipoyl-carrier protein E2]-N6-octanoyl-L-lysine + [Fe-S] cluster scaffold protein carrying a [4Fe-4S]2+ cluster + 2 S-Adenosyl-L-methionine + 2 Reduced [2Fe-2S] ferredoxin + 8 H+ <=> Enzyme N6-(dihydrolipoyl)lysine + [Fe-S] cluster scaffold protein + 2 Hydrogen sulfide + 4 Fe2+ + 2 L-Methionine + 2 5'-Deoxyadenosine + 2 Oxidized [2Fe-2S] ferredoxin (R12423, EC 2.8.1.8). Catalysed by lipoyl synthase: lipA (F0M17_10285).
(3) From the substrate of step 1: Octanoyl-[acp] <=> [Glycine cleavage system H]-N6-octanoyl-L-lysine. Octanoyl-[acp] + Glycine cleavage system H <=> [Glycine cleavage system H]-N6-octanoyl-L-lysine + Acyl-carrier protein (R12428, EC 2.3.1.181). Catalysed by lipoyl(octanoyl) transferase: lipB.
(4) [Glycine cleavage system H]-N6-octanoyl-L-lysine <=> Dihydrolipoylprotein. [Glycine cleavage system H]-N6-octanoyl-L-lysine + [Fe-S] cluster scaffold protein carrying a [4Fe-4S]2+ cluster + 2 S-Adenosyl-L-methionine + 2 Reduced [2Fe-2S] ferredoxin + 8 H+ <=> Dihydrolipoylprotein + [Fe-S] cluster scaffold protein + 2 Hydrogen sulfide + 4 Fe2+ + 2 L-Methionine + 2 5'-Deoxyadenosine + 2 Oxidized [2Fe-2S] ferredoxin (R12424, EC 2.8.1.8). Catalysed by lipoyl synthase: lipA.

[Guanine ribonucleotide degradation, GMP => Urate (module M00959, complete in this genome)]
(1) GMP <=> Guanosine. GMP + H2O <=> Guanosine + Orthophosphate (R01227, EC 3.1.3.5). Catalysed by 5'-nucleotidase: F0M17_01365; 5'-nucleotidase: F0M17_01060.
(2) Guanosine <=> Guanine. Guanosine + Orthophosphate <=> Guanine + alpha-D-Ribose 1-phosphate (R02147, EC 2.4.2.1). Catalysed by purine-nucleoside phosphorylase: F0M17_04180; purine-nucleoside/S-methyl-5'-thioadenosine phosphorylase / adenosine deaminase: F0M17_10385.
(3) Guanine <=> Xanthine. Guanine + H2O <=> Xanthine + Ammonia (R01676, EC 3.5.4.3). Catalysed by guanine deaminase: F0M17_10310, F0M17_14335.
(4) Xanthine <=> Urate. Reaction R02103 (F0M17_14325, xdhB), as in step 7 of module M00958.

[Thiamine salvage pathway, HMP/HET => TMP (module M00899, complete in this genome)]
(1) 5-(2-Hydroxyethyl)-4-methylthiazole <=> 4-Methyl-5-(2-phosphooxyethyl)thiazole. ATP + 5-(2-Hydroxyethyl)-4-methylthiazole <=> ADP + 4-Methyl-5-(2-phosphooxyethyl)thiazole (R04448, EC 2.7.1.50). Catalysed by hydroxyethylthiazole kinase: thiM (F0M17_00250).
(2) New starting compound: 4-Amino-5-hydroxymethyl-2-methylpyrimidine <=> 4-Amino-2-methyl-5-(phosphooxymethyl)pyrimidine. ATP + 4-Amino-5-hydroxymethyl-2-methylpyrimidine <=> ADP + 4-Amino-2-methyl-5-(phosphooxymethyl)pyrimidine (R03471, EC 2.7.1.49). Catalysed by hydroxymethylpyrimidine/phosphomethylpyrimidine kinase: thiD (F0M17_00240).
(3) 4-Amino-2-methyl-5-(phosphooxymethyl)pyrimidine <=> 4-Amino-5-hydroxymethyl-2-methylpyrimidine diphosphate. ATP + 4-Amino-2-methyl-5-(phosphooxymethyl)pyrimidine <=> ADP + 4-Amino-5-hydroxymethyl-2-methylpyrimidine diphosphate (R04509, EC 2.7.4.7). Catalysed by hydroxymethylpyrimidine/phosphomethylpyrimidine kinase: thiD.
(4) 4-Amino-5-hydroxymethyl-2-methylpyrimidine diphosphate + 4-Methyl-5-(2-phosphooxyethyl)thiazole <=> Thiamin monophosphate. 4-Amino-5-hydroxymethyl-2-methylpyrimidine diphosphate + 4-Methyl-5-(2-phosphooxyethyl)thiazole <=> Diphosphate + Thiamin monophosphate (R03223, EC 2.5.1.3). Catalysed by thiamine-phosphate pyrophosphorylase: thiE (F0M17_00245).

[Serine biosynthesis, glycerate-3P => serine (module M00020, complete in this genome)]
(1) 3-Phospho-D-glycerate <=> 3-Phosphonooxypyruvate. 3-Phospho-D-glycerate + NAD+ <=> 3-Phosphonooxypyruvate + NADH + H+ (R01513, EC 1.1.1.95). Catalysed by D-3-phosphoglycerate dehydrogenase / 2-oxoglutarate reductase: F0M17_07135.
(2) 3-Phosphonooxypyruvate <=> O-Phospho-L-serine. O-Phospho-L-serine + 2-Oxoglutarate <=> 3-Phosphonooxypyruvate + L-Glutamate (R04173, EC 2.6.1.52). Catalysed by phosphoserine aminotransferase: F0M17_02935.
(3) O-Phospho-L-serine <=> L-Serine. O-Phospho-L-serine + H2O <=> L-Serine + Orthophosphate (R00582, EC 3.1.3.3). Catalysed by phosphoserine phosphatase: serB (F0M17_08000).

[C10-C20 isoprenoid biosynthesis, bacteria (module M00364, complete in this genome)]
(1) Dimethylallyl diphosphate + Isopentenyl diphosphate <=> Geranyl diphosphate. Dimethylallyl diphosphate + Isopentenyl diphosphate <=> Diphosphate + Geranyl diphosphate (R01658, EC 2.5.1.1). Catalysed by geranylgeranyl diphosphate synthase, type I: F0M17_07040, F0M17_10465.
(2) Geranyl diphosphate + Isopentenyl diphosphate <=> trans,trans-Farnesyl diphosphate. Geranyl diphosphate + Isopentenyl diphosphate <=> Diphosphate + trans,trans-Farnesyl diphosphate (R02003, EC 2.5.1.10). Catalysed by geranylgeranyl diphosphate synthase, type I: F0M17_07040, F0M17_10465.
(3) trans,trans-Farnesyl diphosphate + Isopentenyl diphosphate <=> Geranylgeranyl diphosphate. trans,trans-Farnesyl diphosphate + Isopentenyl diphosphate <=> Diphosphate + Geranylgeranyl diphosphate (R02061, EC 2.5.1.29). Catalysed by geranylgeranyl diphosphate synthase, type I: F0M17_07040, F0M17_10465.

[Proline biosynthesis, glutamate => proline (module M00015, complete in this genome)]
(1) L-Glutamate <=> L-Glutamyl 5-phosphate. ATP + L-Glutamate <=> ADP + L-Glutamyl 5-phosphate (R00239, EC 2.7.2.11). Catalysed by glutamate 5-kinase: F0M17_09145.
(2) L-Glutamyl 5-phosphate <=> L-Glutamate 5-semialdehyde. L-Glutamate 5-semialdehyde + Orthophosphate + NADP+ <=> L-Glutamyl 5-phosphate + NADPH + H+ (R03313, EC 1.2.1.41). Catalysed by glutamate-5-semialdehyde dehydrogenase: F0M17_09140.
(3) L-Glutamate 5-semialdehyde <=> (S)-1-Pyrroline-5-carboxylate. L-Glutamate 5-semialdehyde <=> (S)-1-Pyrroline-5-carboxylate + H2O (R03314). Non-enzymatic.
(4) (S)-1-Pyrroline-5-carboxylate <=> L-Proline. L-Proline + NADP+ <=> (S)-1-Pyrroline-5-carboxylate + NADPH + H+ (R01251, EC 1.5.1.2). Catalysed by pyrroline-5-carboxylate reductase: F0M17_12200.

[Dissimilatory nitrate reduction, nitrate => ammonia (module M00530, complete in this genome)]
(1) Nitrate <=> Nitrite. Nitrite + Acceptor + H2O <=> Nitrate + Reduced acceptor (R00798, EC 1.7.99.-). Catalysed by assimilatory nitrate reductase electron transfer subunit: F0M17_14355; nitrate reductase / nitrite oxidoreductase, alpha subunit: F0M17_02175; nitrate reductase / nitrite oxidoreductase, beta subunit: narH (F0M17_02170); assimilatory nitrate reductase catalytic subunit: F0M17_14350; nitrate reductase gamma subunit: narI (F0M17_02160). Alternatively: Nitrate + Hydroquinone <=> Nitrite + Quinone + H2O (R09497, EC 1.7.5.1). Catalysed by nitrate reductase / nitrite oxidoreductase, alpha subunit: F0M17_02175; nitrate reductase / nitrite oxidoreductase, beta subunit: narH; nitrate reductase gamma subunit: narI.
(2) Nitrite <=> Ammonia. Ammonia + 3 NAD+ + 2 H2O <=> Nitrite + 3 NADH + 3 H+ (R00787, EC 1.7.1.15). Catalysed by nitrite reductase (NADH) large subunit: F0M17_14370; nitrite reductase (NADH) small subunit: nirD (F0M17_14365).

[Arginine biosynthesis, ornithine => arginine (module M00844, complete in this genome)]
(1) Carbamoyl phosphate + L-Ornithine <=> L-Citrulline. Carbamoyl phosphate + L-Ornithine <=> Orthophosphate + L-Citrulline (R01398, EC 2.1.3.3). Catalysed by ornithine carbamoyltransferase: argF (F0M17_05690).
(2) L-Citrulline + L-Aspartate <=> N-(L-Arginino)succinate. ATP + L-Citrulline + L-Aspartate <=> AMP + Diphosphate + N-(L-Arginino)succinate (R01954, EC 6.3.4.5). Catalysed by argininosuccinate synthase: argG (F0M17_10075).
(3) N-(L-Arginino)succinate <=> L-Arginine + Fumarate. N-(L-Arginino)succinate <=> Fumarate + L-Arginine (R01086, EC 4.3.2.1). Catalysed by argininosuccinate lyase: argH (F0M17_05710).

[Staphylopine biosynthesis, L-histidine => staphylopine (module M00949, complete in this genome)]
(1) L-Histidine <=> D-Histidine (R12313, EC 5.1.1.24). Catalysed by histidine racemase: F0M17_05425.
(2) D-Histidine <=> (2S)-2-Amino-4-{[(1R)-1-carboxy-2-(1H-imidazol-4-yl)ethyl]amino}butanoate. S-Adenosyl-L-methionine + D-Histidine <=> (2S)-2-Amino-4-{[(1R)-1-carboxy-2-(1H-imidazol-4-yl)ethyl]amino}butanoate + 5'-Methylthioadenosine (R12341, EC 2.5.1.152). Catalysed by histidine 2-aminobutanoyltransferase: F0M17_05430.
